2-Oxocarboxylic acid metabolism - Pseudomonas eucalypticola
KEGG pathway pez01210
Organism: Pseudomonas eucalypticola (Prokaryotes > Bacteria > other Gammaproteobacteria > Pseudomonas)
Genes are placed on KEGG's reference pathway by orthology. The organism may not use every step.
Class: Pathway map

2-Oxocarboxylic acids, also called 2-oxo acids and alpha-keto acids, are the most elementary set of metabolites that includes pyruvate (2-oxopropanoate), 2-oxobutanoate, oxaloacetate (2-oxosuccinate) and 2-oxoglutarate. This diagram illustrates the architecture of chain extension and modification reaction modules for 2-oxocarboxylic acids. The chain extension module RM001 is a tricarboxylic pathway where acetyl-CoA derived carbon is used to extend the chain length by one. The chain modification modules RM002 (including RM032) and RM033, together with a reductive amination step (RC00006 or RC00036), generate basic and branched-chain amino acids, respectively. The modification module RM030 is used in the biosynthesis of glucosinolates, a class of plant secondary metabolites, for conversion to oxime followed by addition of thio-glucose moiety. Furthermore, the chain extension from 2-oxoadipate to 2-oxosuberate is followed by coenzyme B biosynthesis in methonogenic archaea.

## Citrate cycle, first carbon oxidation, oxaloacetate => 2-oxoglutarate (module M00010, complete in this genome)
(1) Oxaloacetate + Acetyl-CoA => Citrate. Citrate + CoA <=> Acetyl-CoA + H2O + Oxaloacetate (R00351, EC 2.3.3.1, 2.3.3.5). Catalysed by citrate synthase: gltA (HWQ56_08670); 2-methylcitrate synthase: prpC (HWQ56_12705).
(2) Citrate => Isocitrate. Citrate <=> cis-Aconitate + H2O (R01325, EC 4.2.1.3). Catalysed by aconitate hydratase 2 / 2-methylisocitrate dehydratase: acnB (HWQ56_08145); aconitate hydratase A / 2-methylisocitrate dehydratase: acnA (HWQ56_08090). Then: Isocitrate <=> cis-Aconitate + H2O (R01900, EC 4.2.1.3). Catalysed by aconitate hydratase 2 / 2-methylisocitrate dehydratase: acnB; aconitate hydratase A / 2-methylisocitrate dehydratase: acnA. Alternatively: Citrate <=> Isocitrate (R01324, EC 4.2.1.3). Catalysed by aconitate hydratase 2 / 2-methylisocitrate dehydratase: acnB; aconitate hydratase A / 2-methylisocitrate dehydratase: acnA.
(3) Isocitrate => 2-Oxoglutarate. Isocitrate + NADP+ <=> Oxalosuccinate + NADPH + H+ (R01899, EC 1.1.1.42). Catalysed by isocitrate dehydrogenase: HWQ56_09605, icd (HWQ56_09610). Then: Oxalosuccinate <=> 2-Oxoglutarate + CO2 (R00268, EC 1.1.1.42). Catalysed by isocitrate dehydrogenase: HWQ56_09605, icd. Alternatively: Isocitrate + NADP+ <=> 2-Oxoglutarate + CO2 + NADPH + H+ (R00267, EC 1.1.1.42). Catalysed by isocitrate dehydrogenase: HWQ56_09605, icd.

## Ornithine biosynthesis, glutamate => ornithine (module M00028, complete in this genome)
(1) L-Glutamate => N-Acetyl-L-glutamate. Acetyl-CoA + L-Glutamate <=> CoA + N-Acetyl-L-glutamate (R00259, EC 2.3.1.1). Catalysed by glutamate N-acetyltransferase / amino-acid N-acetyltransferase: argJ (HWQ56_23945); amino-acid N-acetyltransferase: argA (HWQ56_01600).
(2) N-Acetyl-L-glutamate => N-Acetyl-L-glutamate 5-phosphate. ATP + N-Acetyl-L-glutamate <=> ADP + N-Acetyl-L-glutamate 5-phosphate (R02649, EC 2.7.2.8). Catalysed by acetylglutamate kinase: argB (HWQ56_27990).
(3) N-Acetyl-L-glutamate 5-phosphate => N-Acetyl-L-glutamate 5-semialdehyde. N-Acetyl-L-glutamate 5-semialdehyde + Orthophosphate + NADP+ <=> N-Acetyl-L-glutamate 5-phosphate + NADPH + H+ (R03443, EC 1.2.1.38). Catalysed by N-acetyl-gamma-glutamyl-phosphate reductase: argC (HWQ56_08595), HWQ56_26040.
(4) N-Acetyl-L-glutamate 5-semialdehyde => N-Acetylornithine. N-Acetylornithine + 2-Oxoglutarate <=> N-Acetyl-L-glutamate 5-semialdehyde + L-Glutamate (R02283, EC 2.6.1.11). Catalysed by acetylornithine/N-succinyldiaminopimelate aminotransferase: HWQ56_20140.
(5) N-Acetylornithine => L-Ornithine. N-Acetylornithine + H2O <=> Acetate + L-Ornithine (R00669, EC 3.5.1.16). Catalysed by acetylornithine deacetylase: argE (HWQ56_01595), argE (HWQ56_12265), argE (HWQ56_16950). Alternatively: N-Acetylornithine + L-Glutamate <=> L-Ornithine + N-Acetyl-L-glutamate (R02282, EC 2.3.1.35). Catalysed by glutamate N-acetyltransferase / amino-acid N-acetyltransferase: argJ.

## Leucine biosynthesis, 2-oxoisovalerate => 2-oxoisocaproate (module M00432, complete in this genome)
(1) 3-Methyl-2-oxobutanoic acid + Acetyl-CoA => alpha-Isopropylmalate. alpha-Isopropylmalate + CoA <=> Acetyl-CoA + 3-Methyl-2-oxobutanoic acid + H2O (R01213, EC 2.3.3.13). Catalysed by 2-isopropylmalate synthase: leuA (HWQ56_05710).
(2) alpha-Isopropylmalate => (2R,3S)-3-Isopropylmalate. alpha-Isopropylmalate <=> 2-Isopropylmaleate + H2O (R03968, EC 4.2.1.33). Catalysed by 3-isopropylmalate/(R)-2-methylmalate dehydratase large subunit: leuC (HWQ56_07595); 3-isopropylmalate/(R)-2-methylmalate dehydratase small subunit: leuD (HWQ56_07600). Then: (2R,3S)-3-Isopropylmalate <=> 2-Isopropylmaleate + H2O (R04001, EC 4.2.1.33). Catalysed by 3-isopropylmalate/(R)-2-methylmalate dehydratase large subunit: leuC; 3-isopropylmalate/(R)-2-methylmalate dehydratase small subunit: leuD.
(3) (2R,3S)-3-Isopropylmalate => 4-Methyl-2-oxopentanoate. (2R,3S)-3-Isopropylmalate + NAD+ <=> (2S)-2-Isopropyl-3-oxosuccinate + NADH + H+ (R04426, EC 1.1.1.85). Catalysed by 3-isopropylmalate dehydrogenase: leuB (HWQ56_07605). Then: 4-Methyl-2-oxopentanoate + CO2 <=> (2S)-2-Isopropyl-3-oxosuccinate (R01652). Non-enzymatic.

## Valine/isoleucine biosynthesis, pyruvate => valine / 2-oxobutanoate => isoleucine (module M00019, partly present)
(1) Pyruvate => (S)-2-Acetolactate. (S)-2-Acetolactate + CO2 <=> 2 Pyruvate (R00226, EC 2.2.1.6). Catalysed by acetolactate synthase I/II/III large subunit: HWQ56_04030, HWQ56_09800, HWQ56_14675, HWQ56_18650, HWQ56_23515, HWQ56_28395; acetolactate synthase I/III small subunit: ilvN (HWQ56_04035).
(2) (S)-2-Acetolactate <=> 3-Hydroxy-3-methyl-2-oxobutanoic acid (R05071, EC 1.1.1.86). Catalysed by ketol-acid reductoisomerase: ilvC (HWQ56_04040).
(3) 3-Hydroxy-3-methyl-2-oxobutanoic acid => (R)-2,3-Dihydroxy-3-methylbutanoate. (R)-2,3-Dihydroxy-3-methylbutanoate + NADP+ <=> 3-Hydroxy-3-methyl-2-oxobutanoic acid + NADPH + H+ (R04440, EC 1.1.1.86). Catalysed by ketol-acid reductoisomerase: ilvC.
  Alternative to steps 2-3: (S)-2-Acetolactate => (R)-2,3-Dihydroxy-3-methylbutanoate. (R)-2,3-Dihydroxy-3-methylbutanoate + NADP+ <=> (S)-2-Acetolactate + NADPH + H+ (R04439, EC 1.1.1.86). Catalysed by ketol-acid reductoisomerase: ilvC.
(4) (R)-2,3-Dihydroxy-3-methylbutanoate => 3-Methyl-2-oxobutanoic acid. Reaction R04441. No gene is listed for this step.
(5) 3-Methyl-2-oxobutanoic acid <=> L-Valine. L-Valine + 2-Oxoglutarate <=> 3-Methyl-2-oxobutanoic acid + L-Glutamate (R01214, EC 2.6.1.42). Catalysed by branched-chain amino acid aminotransferase: HWQ56_15680.
(6) New starting compound: 2-Oxobutanoate => (S)-2-Aceto-2-hydroxybutanoate. Pyruvate + 2-Oxobutanoate <=> (S)-2-Aceto-2-hydroxybutanoate + CO2 (R08648, EC 2.2.1.6). Catalysed by acetolactate synthase I/II/III large subunit: HWQ56_04030, HWQ56_09800, HWQ56_14675, HWQ56_18650, HWQ56_23515, HWQ56_28395; acetolactate synthase I/III small subunit: ilvN.
(7) (S)-2-Aceto-2-hydroxybutanoate <=> (R)-3-Hydroxy-3-methyl-2-oxopentanoate (R05069, EC 1.1.1.86). Catalysed by ketol-acid reductoisomerase: ilvC.
(8) (R)-3-Hydroxy-3-methyl-2-oxopentanoate => (R)-2,3-Dihydroxy-3-methylpentanoate. (R)-2,3-Dihydroxy-3-methylpentanoate + NADP+ <=> (R)-3-Hydroxy-3-methyl-2-oxopentanoate + NADPH + H+ (R05068, EC 1.1.1.86). Catalysed by ketol-acid reductoisomerase: ilvC.
(9) (R)-2,3-Dihydroxy-3-methylpentanoate => (S)-3-Methyl-2-oxopentanoic acid. Reaction R05070. No gene is listed for this step.
(10) (S)-3-Methyl-2-oxopentanoic acid <=> L-Isoleucine. L-Isoleucine + 2-Oxoglutarate <=> (S)-3-Methyl-2-oxopentanoic acid + L-Glutamate (R02199, EC 2.6.1.42). Catalysed by branched-chain amino acid aminotransferase: HWQ56_15680.

## Ectoine biosynthesis, aspartate => ectoine (module M00033, partly present)
(1) L-Aspartate => 4-Phospho-L-aspartate. ATP + L-Aspartate <=> ADP + 4-Phospho-L-aspartate (R00480, EC 2.7.2.4). Catalysed by aspartate kinase: HWQ56_07130.
(2) 4-Phospho-L-aspartate => L-Aspartate 4-semialdehyde. L-Aspartate 4-semialdehyde + Orthophosphate + NADP+ <=> 4-Phospho-L-aspartate + NADPH + H+ (R02291, EC 1.2.1.11). Catalysed by aspartate-semialdehyde dehydrogenase: asd (HWQ56_07610).
(3) L-Aspartate 4-semialdehyde => L-2,4-Diaminobutanoate. L-Glutamate + L-Aspartate 4-semialdehyde <=> 2-Oxoglutarate + L-2,4-Diaminobutanoate (R06977, EC 2.6.1.76). Catalysed by diaminobutyrate-2-oxoglutarate transaminase: HWQ56_05745, HWQ56_11560.
(4) L-2,4-Diaminobutanoate => N(gamma)-Acetyldiaminobutyrate. Reaction R06978. No gene is listed for this step.
(5) N(gamma)-Acetyldiaminobutyrate => Ectoine. Reaction R06979. No gene is listed for this step.

## Isoleucine biosynthesis, pyruvate => 2-oxobutanoate (module M00535, partly present)
(1) Pyruvate => (R)-2-Methylmalate. Reaction R07399. No gene is listed for this step.
(2) (R)-2-Methylmalate => 2-Methylmaleate. (R)-2-Methylmalate <=> 2-Methylmaleate + H2O (R03896, EC 4.2.1.35). Catalysed by 3-isopropylmalate/(R)-2-methylmalate dehydratase large subunit: leuC; 3-isopropylmalate/(R)-2-methylmalate dehydratase small subunit: leuD.
(3) 2-Methylmaleate => D-erythro-3-Methylmalate. 2-Methylmaleate + H2O <=> D-erythro-3-Methylmalate (R03898, EC 4.2.1.35). Catalysed by 3-isopropylmalate/(R)-2-methylmalate dehydratase large subunit: leuC; 3-isopropylmalate/(R)-2-methylmalate dehydratase small subunit: leuD.
(4) D-erythro-3-Methylmalate => 2-Oxobutanoate. 2-Oxobutanoate + CO2 + NADH + H+ <=> D-erythro-3-Methylmalate + NAD+ (R00994, EC 1.1.1.85). Catalysed by 3-isopropylmalate dehydrogenase: leuB.

## Further reactions
  2-Oxoglutarate <=> L-Glutamate. L-Alanine + 2-Oxoglutarate <=> Pyruvate + L-Glutamate (R00258, EC 2.6.1.2). Catalysed by alanine-synthesizing transaminase: HWQ56_20955.
  Links 2-Oxoglutarate + L-Phenylalanine and L-Glutamate + Phenylpyruvate. L-Phenylalanine + 2-Oxoglutarate <=> Phenylpyruvate + L-Glutamate (R00694, EC 2.6.1.1). Catalysed by aspartate aminotransferase: HWQ56_17110; aspartate aminotransferase: HWQ56_07025.
  Links 2-Oxoglutarate + L-Tyrosine and L-Glutamate + 3-(4-Hydroxyphenyl)pyruvate. L-Tyrosine + 2-Oxoglutarate <=> 3-(4-Hydroxyphenyl)pyruvate + L-Glutamate (R00734, EC 2.6.1.1). Catalysed by aspartate aminotransferase: HWQ56_17110; aspartate aminotransferase: HWQ56_07025.
  2-Oxoglutarate => Succinyl-CoA. 2-Oxoglutarate + CoA + NAD+ <=> Succinyl-CoA + CO2 + NADH + H+ (R08549, EC 1.2.1.105). Catalysed by 2-oxoglutarate dehydrogenase E1 component: HWQ56_08695; dihydrolipoyl dehydrogenase: lpdA (HWQ56_08705); 2-oxoglutarate dehydrogenase E2 component (dihydrolipoamide succinyltransferase): odhB (HWQ56_08700).
  2-Oxoadipate => Glutaryl-CoA. 2-Oxoadipate + CoA + NAD+ <=> Glutaryl-CoA + CO2 + NADH + H+ (R01933, EC 1.2.1.-). Catalysed by dihydrolipoyl dehydrogenase: lpdA; 2-oxoglutarate dehydrogenase E2 component (dihydrolipoamide succinyltransferase): odhB.
  2-Oxoadipate <=> L-2-Aminoadipate. L-2-Aminoadipate + 2-Oxoglutarate <=> 2-Oxoadipate + L-Glutamate (R01939, EC 2.6.1.39). Catalysed by 2-aminoadipate transaminase: HWQ56_07820, HWQ56_21220.
  Pyruvate => Acetyl-CoA. Pyruvate + CoA + NAD+ <=> Acetyl-CoA + CO2 + NADH + H+ (R00209, EC 1.2.1.104). Catalysed by pyruvate dehydrogenase E1 component: aceE (HWQ56_02465), aceE (HWQ56_12435); dihydrolipoyl dehydrogenase: lpdA; pyruvate dehydrogenase E2 component (dihydrolipoyllysine-residue acetyltransferase): aceF (HWQ56_02460), HWQ56_19075.
  3-Methyl-2-oxobutanoic acid => 2-Methylpropanoyl-CoA. 3-Methyl-2-oxobutanoic acid + CoA + NAD+ <=> 2-Methylpropanoyl-CoA + CO2 + NADH + H+ (R01210, EC 1.2.1.25). Catalysed by 2-oxoisovalerate dehydrogenase E1 component subunit alpha: pdhA (HWQ56_04885); 2-oxoisovalerate dehydrogenase E1 component subunit beta: HWQ56_04890; dihydrolipoyl dehydrogenase: lpdA; 2-oxoisovalerate dehydrogenase E2 component (dihydrolipoyl transacylase): HWQ56_04895.
  2-Oxobutanoate <=> (S)-2-Aminobutanoate. (S)-2-Aminobutanoate + 2-Oxoglutarate <=> 2-Oxobutanoate + L-Glutamate (R10991, EC 2.6.1.42). Catalysed by branched-chain amino acid aminotransferase: HWQ56_15680.
  (S)-3-Methyl-2-oxopentanoic acid => (S)-2-Methylbutanoyl-CoA. (S)-3-Methyl-2-oxopentanoic acid + CoA + NAD+ <=> (S)-2-Methylbutanoyl-CoA + CO2 + NADH + H+ (R03171, EC 1.2.1.25). Catalysed by 2-oxoisovalerate dehydrogenase E1 component subunit alpha: pdhA; 2-oxoisovalerate dehydrogenase E1 component subunit beta: HWQ56_04890; dihydrolipoyl dehydrogenase: lpdA; 2-oxoisovalerate dehydrogenase E2 component (dihydrolipoyl transacylase): HWQ56_04895.
  Oxaloacetate <=> L-Aspartate. L-Aspartate + 2-Oxoglutarate <=> Oxaloacetate + L-Glutamate (R00355, EC 2.6.1.1). Catalysed by aspartate aminotransferase: HWQ56_17110; aspartate aminotransferase: HWQ56_07025.
  alpha-Isopropylmalate => (2R,3S)-3-Isopropylmalate. (2R,3S)-3-Isopropylmalate <=> alpha-Isopropylmalate (R10170, EC 4.2.1.33). Catalysed by 3-isopropylmalate/(R)-2-methylmalate dehydratase large subunit: leuC; 3-isopropylmalate/(R)-2-methylmalate dehydratase small subunit: leuD.
  (2R,3S)-3-Isopropylmalate => 4-Methyl-2-oxopentanoate. (2R,3S)-3-Isopropylmalate + NAD+ <=> 4-Methyl-2-oxopentanoate + CO2 + NADH + H+ (R10052, EC 1.1.1.85). Catalysed by 3-isopropylmalate dehydrogenase: leuB.
  4-Methyl-2-oxopentanoate <=> L-Leucine. L-Leucine + 2-Oxoglutarate <=> 4-Methyl-2-oxopentanoate + L-Glutamate (R01090, EC 2.6.1.42). Catalysed by branched-chain amino acid aminotransferase: HWQ56_15680.
  4-Methyl-2-oxopentanoate => 3-Methylbutanoyl-CoA. 4-Methyl-2-oxopentanoate + CoA + NAD+ <=> 3-Methylbutanoyl-CoA + CO2 + NADH + H+ (R01651, EC 1.2.1.25). Catalysed by 2-oxoisovalerate dehydrogenase E1 component subunit alpha: pdhA; 2-oxoisovalerate dehydrogenase E1 component subunit beta: HWQ56_04890; dihydrolipoyl dehydrogenase: lpdA; 2-oxoisovalerate dehydrogenase E2 component (dihydrolipoyl transacylase): HWQ56_04895.
  L-Alanine <=> Pyruvate. L-Alanine + Glyoxylate <=> Pyruvate + Glycine (R00369, EC 2.6.1.-). Catalysed by 2-aminoadipate transaminase: HWQ56_07820, HWQ56_21220.
  2-(2'-Methylthio)ethylmalic acid <=> 3-(2'-Methylthio)ethylmalic acid (R08620, EC 4.2.1.170). Catalysed by 3-isopropylmalate/(R)-2-methylmalate dehydratase large subunit: leuC.
  Links 2-Oxo-5-methylthiopentanoic acid and Homomethionine. 2-Oxo-5-methylthiopentanoic acid + L-Amino acid <=> Homomethionine + 2-Oxo acid (R08622, EC 2.6.1.-). Catalysed by branched-chain amino acid aminotransferase: HWQ56_15680.
  2-(3'-Methylthio)propylmalic acid <=> 3-(3'-Methylthio)propylmalic acid (R08624, EC 4.2.1.170). Catalysed by 3-isopropylmalate/(R)-2-methylmalate dehydratase large subunit: leuC.
  Links 2-Oxo-6-methylthiohexanoic acid and Dihomomethionine. 2-Oxo-6-methylthiohexanoic acid + L-Amino acid <=> Dihomomethionine + 2-Oxo acid (R08626, EC 2.6.1.-). Catalysed by branched-chain amino acid aminotransferase: HWQ56_15680.
  2-(4'-Methylthio)butylmalic acid <=> 3-(4'-Methylthio)butylmalic acid (R08628, EC 4.2.1.170). Catalysed by 3-isopropylmalate/(R)-2-methylmalate dehydratase large subunit: leuC.
  2-(5'-Methylthio)pentylmalic acid <=> 3-(5'-Methylthio)pentylmalic acid (R08634, EC 4.2.1.170). Catalysed by 3-isopropylmalate/(R)-2-methylmalate dehydratase large subunit: leuC.
  2-(6'-Methylthio)hexylmalic acid <=> 3-(6'-Methylthio)hexylmalic acid (R08641, EC 4.2.1.170). Catalysed by 3-isopropylmalate/(R)-2-methylmalate dehydratase large subunit: leuC.
  2-(7'-Methylthio)heptylmalic acid <=> 3-(7'-Methylthio)heptylmalic acid (R08645, EC 4.2.1.170). Catalysed by 3-isopropylmalate/(R)-2-methylmalate dehydratase large subunit: leuC.

## Modules complete in this genome
  Ornithine biosynthesis, glutamate => ornithine (M00028)
  Citrate cycle, first carbon oxidation, oxaloacetate => 2-oxoglutarate (M00010)
  Citrate cycle, second carbon oxidation, 2-oxoglutarate => oxaloacetate (M00011)
  Leucine biosynthesis, 2-oxoisovalerate => 2-oxoisocaproate (M00432)
  Pyruvate oxidation, pyruvate => acetyl-CoA (M00307)

## Related pathways
  Citrate cycle (TCA cycle); Arginine biosynthesis; Alanine, aspartate and glutamate metabolism; Glycine, serine and threonine metabolism; Cysteine and methionine metabolism; Valine, leucine and isoleucine biosynthesis; Lysine biosynthesis; Lysine degradation; Pyruvate metabolism; Propanoate metabolism; Methane metabolism
